Glycolysis / Gluconeogenesis in Lacticaseibacillus casei LC2W
Subsystem of Lactobacillus casei LC2W (Tjmoutinho/Lactobacillus), a genome-scale metabolic model of Lacticaseibacillus casei LC2W. It holds 23 reactions and 34 genes.
The model file names no subsystems; reactions are grouped by the subsystem or pathway that their identifiers have in BiGG, VMH, KEGG or MetaCyc, so a group may be only a fragment of its pathway.

1. ATP:oxaloacetate carboxy-lyase (transphosphorylating;phosphoenolpyruvate-forming) (rxn00247_c), EC 4.1.1.49
   ATP + Oxaloacetate -> ADP + CO2 + Phosphoenolpyruvate  (cytosol)
   Genes: 999378_._3_._peg_._1960

2. ITP:oxaloacetate carboxy-lyase (adding ITP; phosphoenolpyruvate-forming) (rxn00519_c), EC 4.1.1.32
   Oxaloacetate + ITP <-> CO2 + Phosphoenolpyruvate + IDP  (cytosol)
   Genes: 999378_._3_._peg_._1767

3. ATP:pyruvate 2-O-phosphotransferase (rxn00148_c), EC 2.7.1.40
   ATP + Pyruvate <-> ADP + Phosphoenolpyruvate + H+  (cytosol)
   Genes: 999378_._3_._peg_._1500

4. 2-phospho-D-glycerate hydro-lyase (phosphoenolpyruvate-forming) (rxn00459_c), EC 4.2.1.11
   2-Phospho-D-glycerate <-> H2O + Phosphoenolpyruvate  (cytosol)
   Genes: 999378_._3_._peg_._1094 or 999378_._3_._peg_._2541

5. Salicin 6-phosphate glucohydrolase (rxn03482_c), EC 3.2.1.86
   H2O + Salicin-6P -> beta-D-Glucose 6-phosphate + Saligenin  (cytosol)
   Genes: (999378_._3_._peg_._1234 or 999378_._3_._peg_._1920 or 999378_._3_._peg_._2291 or 999378_._3_._peg_._2754 or 999378_._3_._peg_._509) or (999378_._3_._peg_._1234 or 999378_._3_._peg_._1920 or 999378_._3_._peg_._2291 or 999378_._3_._peg_._2754 or 999378_._3_._peg_._509)

6. beta-D-Glucose 6-phosphate ketol-isomerase (rxn02380_c), EC 5.3.1.9
   beta-D-Glucose 6-phosphate <-> D-fructose-6-phosphate  (cytosol)
   Genes: 999378_._3_._peg_._1258

7. ATP:beta-D-glucose 6-phosphotransferase (rxn01169_c), EC 2.7.1.1, 2.7.1.2
   ATP + beta-D-Glucose <-> ADP + H+ + beta-D-Glucose 6-phosphate  (cytosol)
   Genes: 999378_._3_._peg_._1801

8. alpha-D-Glucose 6-phosphate ketol-isomerase (rxn01977_c), EC 5.1.3.15, 5.3.1.9
   D-glucose-6-phosphate <-> beta-D-Glucose 6-phosphate  (cytosol)
   Genes: 999378_._3_._peg_._1258

9. D-Glyceraldehyde-3-phosphate:NAD+ oxidoreductase(phosphorylating) (rxn00781_c), EC 1.2.1.12, 1.2.1.59
   NAD + Phosphate + Glyceraldehyde3-phosphate <-> NADH + H+ + 1,3-Bisphospho-D-glycerate  (cytosol)
   Genes: 999378_._3_._peg_._1091 or 999378_._3_._peg_._1534

10. ATP:3-phospho-D-glycerate 1-phosphotransferase (rxn01100_c), EC 2.7.2.3
   ATP + 3-Phosphoglycerate <-> ADP + 1,3-Bisphospho-D-glycerate  (cytosol)
   Genes: 999378_._3_._peg_._1092

11. 3-phospho-D-glycerate 1,2-phosphomutase (rxn01216_c), EC 5.4.2.1, 5.4.2.4
   H+ + 1,3-Bisphospho-D-glycerate <-> DPG  (cytosol)
   Genes: 999378_._3_._peg_._1027

12. GTP:oxaloacetate carboxy-lyase (adding GTP;phosphoenolpyruvate-forming) (rxn00305_c), EC 4.1.1.32
   Oxaloacetate + GTP -> CO2 + GDP + Phosphoenolpyruvate  (cytosol)
   Genes: 999378_._3_._peg_._1767

13. (S)-Lactate:NAD+ oxidoreductase (rxn00499_c), EC 1.1.1.27
   NAD + L-Lactate <-> NADH + Pyruvate + H+  (cytosol)
   Genes: (999378_._3_._peg_._1453 or 999378_._3_._peg_._2630 or 999378_._3_._peg_._2689 or 999378_._3_._peg_._684) or (999378_._3_._peg_._1453 or 999378_._3_._peg_._2630 or 999378_._3_._peg_._2689 or 999378_._3_._peg_._684)

14. pyruvate:thiamin diphosphate acetaldehydetransferase (decarboxylating) (rxn00011_c), EC 1.2.4.1, 2.2.1.6, 4.1.1.1
   Pyruvate + TPP + H+ -> CO2 + 2-Hydroxyethyl-ThPP  (cytosol)
   Genes: 999378_._3_._peg_._1977 or (999378_._3_._peg_._1449 and 999378_._3_._peg_._1450)

15. 2-(alpha-Hydroxyethyl)thiamine diphosphate:lipoamide (rxn02342_c), EC 1.2.4.1
   Lipoamide + 2-Hydroxyethyl-ThPP <-> TPP + S-Acetyldihydrolipoamide  (cytosol)
   Genes: 999378_._3_._peg_._1449 and 999378_._3_._peg_._1450

16. acetyl-CoA:enzyme N6-(dihydrolipoyl)lysine S-acetyltransferase (rxn01871_c), EC 2.3.1.12
   Acetyl-CoA + Dihydrolipoamide <-> CoA + S-Acetyldihydrolipoamide  (cytosol)
   Genes: 999378_._3_._peg_._1451

17. D-glyceraldehyde-3-phosphate aldose-ketose-isomerase (rxn00747_c), EC 5.3.1.1
   Glyceraldehyde3-phosphate <-> Glycerone-phosphate  (cytosol)
   Genes: 999378_._3_._peg_._1093

18. D-Glucose-1-phosphate:D-glucose-1-phosphate 6-phosphotransferase (rxn00705_c), EC 2.7.1.41
   2 H+ + 2 Glucose-1-phosphate <-> D-Glucose + alpha-D-glucose-1,6-biphosphate  (cytosol)
   Genes: 999378_._3_._peg_._2786 or 999378_._3_._peg_._2787

19. D-glucose 1-epimerase (rxn01171_c), EC 5.1.3.3
   D-Glucose <-> beta-D-Glucose  (cytosol)
   Genes: 999378_._3_._peg_._1932 or 999378_._3_._peg_._728

20. Arbutin 6-phosphate glucohydrolase (rxn03481_c), EC 3.2.1.86
   H2O + Arbutin-6P -> Quinol + beta-D-Glucose 6-phosphate  (cytosol)
   Genes: (999378_._3_._peg_._1234 or 999378_._3_._peg_._1920 or 999378_._3_._peg_._2291 or 999378_._3_._peg_._2754 or 999378_._3_._peg_._509) or (999378_._3_._peg_._1234 or 999378_._3_._peg_._1920 or 999378_._3_._peg_._2291 or 999378_._3_._peg_._2754 or 999378_._3_._peg_._509)

21. 2-Phospho-D-glycerate 2,3-phosphomutase (rxn01106_c), EC 5.4.2.1, 5.4.2.11, 5.4.2.12
   2-Phospho-D-glycerate <-> 3-Phosphoglycerate  (cytosol)
   Genes: 999378_._3_._peg_._2238 or 999378_._3_._peg_._2448

22. Ethanol:NAD+ oxidoreductase (rxn00543_c), EC 1.1.1.1, 1.1.1.71
   NAD + Ethanol <-> NADH + H+ + Acetaldehyde  (cytosol)
   Genes: (999378_._3_._peg_._2328 or 999378_._3_._peg_._836) or (999378_._3_._peg_._2328 or 999378_._3_._peg_._836)

23. alpha-D-Glucose 1-phosphate 1,6-phosphomutase (rxn00704_c), EC 5.4.2.2, 5.4.2.5
   Glucose-1-phosphate <-> D-glucose-6-phosphate  (cytosol)
   Genes: 999378_._3_._peg_._1107

Genes: 999378_._3_._peg_._1960, 999378_._3_._peg_._1449, 999378_._3_._peg_._1450, 999378_._3_._peg_._1767, 999378_._3_._peg_._1500, 999378_._3_._peg_._1234, 999378_._3_._peg_._1920, 999378_._3_._peg_._2291, 999378_._3_._peg_._2754, 999378_._3_._peg_._509, 999378_._3_._peg_._1091, 999378_._3_._peg_._1534, 999378_._3_._peg_._1258, 999378_._3_._peg_._1453, 999378_._3_._peg_._2630, 999378_._3_._peg_._2689, 999378_._3_._peg_._684, 999378_._3_._peg_._1093, 999378_._3_._peg_._1451, 999378_._3_._peg_._1801, 999378_._3_._peg_._2786, 999378_._3_._peg_._2787, 999378_._3_._peg_._1092, 999378_._3_._peg_._2238, 999378_._3_._peg_._2448, 999378_._3_._peg_._2328, 999378_._3_._peg_._836, 999378_._3_._peg_._1977, 999378_._3_._peg_._1094, 999378_._3_._peg_._2541, 999378_._3_._peg_._1027, 999378_._3_._peg_._1107, 999378_._3_._peg_._1932, 999378_._3_._peg_._728